Cardiolipin Biosynthesis CL(14:0/20:0/20:4(5Z,8Z,11Z,14Z)/20:4(5Z,8Z,11Z,14Z)) (SMP0083316, PW084334)

Organism: Caenorhabditis elegans
Category: Metabolic

Description:
Cardiolipin (CL) is an important component of the inner mitochondrial membrane where it constitutes about 20% of the total lipid composition. It is essential for the optimal function of numerous enzymes that are involved in mitochondrial energy metabolism (Wikipedia). Cardiolipin biosynthesis occurs mainly in the mitochondria, but there also exists an alternative synthesis route for CDP-diacylglycerol that takes place in the endoplasmic reticulum. This second route may supplement this pathway. All membrane-localized enzymes are coloured dark green in the image. First, dihydroxyacetone phosphate (or glycerone phosphate) from glycolysis is used by the cytosolic enzyme glycerol-3-phosphate dehydrogenase [NAD(+)] to synthesize sn-glycerol 3-phosphate. Second, the mitochondrial outer membrane enzyme glycerol-3-phosphate acyltransferase esterifies an acyl-group to the sn-1 position of sn-glycerol 3-phosphate to form 1-acyl-sn-glycerol 3-phosphate (lysophosphatidic acid or LPA). Third, the enzyme 1-acyl-sn-glycerol-3-phosphate acyltransferase converts LPA into phosphatidic acid (PA or 1,2-diacyl-sn-glycerol 3-phosphate) by esterifying an acyl-group to the sn-2 position of the glycerol backbone. PA is then transferred to the inner mitochondrial membrane to continue cardiolipin synthesis. Fourth, magnesium-dependent phosphatidate cytidylyltransferase catalyzes the conversion of PA into CDP-diacylglycerol. Fifth, CDP-diacylglycerol--glycerol-3-phosphate 3-phosphatidyltransferase synthesizes phosphatidylglycerophosphate (PGP). Sixth, phosphatidylglycerophosphatase and protein-tyrosine phosphatase dephosphorylates PGP to form phosphatidylglycerol (PG). Last, cardiolipin synthase catalyzes the synthesis of cardiolipin by transferring a phosphatidyl group from a second CDP-diacylglycerol to PG.

Proteins:
Probable glycerol-3-phosphate dehydrogenase 2 (gpdh-2, P34517); Probable cardiolipin synthase (CMP-forming) (crls-1, O01916); Uncharacterized protein (F13D11.3, Q19388); CDP-diacylglycerol--glycerol-3-phosphate 3-phosphatidyltransferase (pgs-1, Q9BL79); Phosphatidate cytidylyltransferase (cdgs-1, P53439); Putative 1-acyl-sn-glycerol-3-phosphate acyltransferase acl-1 (acl-1, Q93841); Probable glycerol-3-phosphate acyltransferase, mitochondrial (acl-6, Q22949)

Metabolites:
CDP-DG(14:0/20:0); CDP-DG(20:4(5Z,8Z,11Z,14Z)/20:4(5Z,8Z,11Z,14Z)); CL(14:0/20:0/20:4(5Z,8Z,11Z,14Z)/20:4(5Z,8Z,11Z,14Z)); Coenzyme A; Cytidine monophosphate; Cytidine triphosphate; Dihydroxyacetone phosphate; Eicosanoyl-CoA; Glycerol 3-phosphate; Hydrogen Ion; LPA(14:0/0:0); NAD; NADH; PA(14:0/20:0); PG(14:0/20:0); PGP(14:0/20:0); Phosphate; Pyrophosphate; Tetradecanoyl-CoA; Water

Reactions and transport:
1. NADH + Dihydroxyacetone phosphate + Hydrogen Ion => NAD + Glycerol 3-phosphate; catalysed by Glycerol-3-phosphate dehydrogenase [NAD(+)], cytoplasmic (gpdh-2)
2. Tetradecanoyl-CoA + Glycerol 3-phosphate => Coenzyme A + LPA(14:0/0:0); catalysed by Probable glycerol-3-phosphate acyltransferase, mitochondrial (acl-6)
3. Eicosanoyl-CoA + LPA(14:0/0:0) => Coenzyme A + PA(14:0/20:0); catalysed by Putative 1-acyl-sn-glycerol-3-phosphate acyltransferase acl-1 (acl-1)
4. Transport: PA(14:0/20:0) [Mitochondrial Outer Membrane] => PA(14:0/20:0) [Mitochondrial Inner Membrane]
5. PA(14:0/20:0) + Cytidine triphosphate => CDP-DG(14:0/20:0) + Pyrophosphate; catalysed by Phosphatidate cytidylyltransferase (cdgs-1); EC 2.7.7.41
6. CDP-DG(14:0/20:0) + Glycerol 3-phosphate => Cytidine monophosphate + PGP(14:0/20:0); catalysed by CDP-diacylglycerol--glycerol-3-phosphate 3-phosphatidyltransferase (pgs-1); EC 2.7.8.5
7. Water + PGP(14:0/20:0) => PG(14:0/20:0) + Phosphate; catalysed by Uncharacterized protein (F13D11.3)
8. CDP-DG(20:4(5Z,8Z,11Z,14Z)/20:4(5Z,8Z,11Z,14Z)) + PG(14:0/20:0) => Cytidine monophosphate + CL(14:0/20:0/20:4(5Z,8Z,11Z,14Z)/20:4(5Z,8Z,11Z,14Z)); catalysed by Probable cardiolipin synthase (CMP-forming) (crls-1)

Linked pathways:
Glycolysis via Dihydroxyacetone phosphate